One subsystem of AGORA2 Escherichia coli 97 0264, a genome-scale metabolic model of Escherichia coli 97 0264, version 2.01: 12 reactions and 20 genes.

1. S-Alkyl-L-cysteine S-oxide alkyl-sulfenate-lyase
   S-Alkyl-L-cysteine S-oxide <=> 2-aminoacrylic acid + Alkyl sulfenate  (cytosol)
   Genes: WP_001315867.1 or EC970264_RS19200

2. Adenosine phosphosulfate reductase (Menaquinol), EC 1.8.4.8
   Menaquinol 8 + Phosphoadenosine phosphosulfate => 2 H+ + Menaquinone 8 + adenosine 3,5-bismonophosphate(4-) + Sulfite  (cytosol)
   Genes: 869676.4.1119_12.peg

3. sulfite reductase (NADPH2), EC 1.8.1.2
   5 H+ + 3 NADPH + Sulfite => 3 H2O + Hydrogen sulfide + 3 NADP+  (cytosol)
   Genes: 869676.4.1120_14.peg or 869676.4.1121_15.peg

4. Thiosulfate Sulfurtransferase, EC 2.8.1.1
   hydrogen cyanide + thiosulfate(2-) <=> H+ + Sulfite + thiocyanate  (cytosol)
   Genes: EC970264_RS17105

5. thiol-containing-reductant:hydroperoxide oxidoreductase
   2 Aryl thiol + Hydroperoxide <=> H2O + alcohol + Oxidized thiol-containing reductant (R-S-S-R)  (cytosol)
   Genes: WP_001068682.1

6. S-Methyl-3-phospho-1-thio-D-glycerate phosphohydrolase
   H2O + S-Methyl-3-phospho-1-thio-D-glycerate <=> H+ + S-Methyl-1-thio-D-glycerate + phosphate  (cytosol)
   Genes: WP_001031727.1 or EC970264_RS17315

7. Sulfoacetaldehyde acetyltransferase, EC 2.3.3.15
   phosphate + Sulfoacetaldehyde => Acetyl phosphate + H+ + Sulfite  (cytosol)
   Genes: WP_001285909.1 or EC970264_RS23035

8. Sulfate adenyltransferase, EC 2.7.7.4
   ATP + GTP + H2O + sulfate => 5-adenylyl sulfate(2-) + GDP + phosphate + Diphosphate  (cytosol)
   Genes: EC970264_RS21090 and (EC970264_RS21085 or WP_000372108.1)

9. Taurine dioxygenase, EC 1.14.11.17
   2-Oxoglutarate + O2 + Taurine => Aminoacetaldehyde + CO2 + H+ + Sulfite + Succinate  (cytosol)
   Genes: EC970264_RS22875

10. FMN-dependent monooxygenase taurine
   Reduced FMN + O2 + Taurine => Aminoacetaldehyde + FMN + H2O + H+ + Sulfite  (cytosol)
   Genes: EC970264_RS09080 or WP_000055996.1

11. AMP,sulfite:thioredoxin-disulfide oxidoreductase(adenosine-5-phosphosulfate-forming), EC 1.8.4.10
   H2O + Phosphoadenosine phosphosulfate + Reduced thioredoxin => AMP + 2 H+ + phosphate + Sulfite + Oxidized thioredoxin  (cytosol)
   Genes: EC970264_RS21030 and unknown gene

12. Thioredoxin reductase (EC 1.8.1.9)
   H+ + NADPH + Oxidized thioredoxin <=> NADP+ + Reduced thioredoxin  (cytosol)
   Genes: EC970264_RS09320 or WP_000537418.1

Subsystem: Sulfur metabolism